Fatty Acid Metabolism in an organism or community that the file does not name
Subsystem of P3_C2 (Mvgnu/glyclact), a genome-scale metabolic model of an organism or community that the file does not name. It holds 140 reactions and 11 genes.
The model file names no subsystems; reactions are grouped by the subsystem or pathway that their identifiers have in BiGG, VMH, KEGG or MetaCyc, so a group may be only a fragment of its pathway.

1. 3R 3 Hydroxypentanoyl CoA reductase (3HPTNCOAR)
   3-Hydroxypentoyl-CoA + Nicotinamide adenine dinucleotide phosphate → 3 Oxopentanoyl CoA + H+ + Nicotinamide adenine dinucleotide phosphate - reduced  (cytosol)
   Genes: JDLLKACB_01406

2. 3 Oxopentanoyl CoA thiolase (KAT33)
   3 Oxopentanoyl CoA + Coenzyme A → Acetyl-CoA + Propanoyl-CoA  (cytosol)
   Genes: JDLLKACB_01407

3. Fatty acid synthase  n C80   lumped reaction (FAS80_L), EC 2.3.1.85
   Acetyl-CoA + 8 H+ + 3 Malonyl CoA + 6 Nicotinamide adenine dinucleotide phosphate - reduced → 3 CO2 + 4 Coenzyme A + 2 H2O + 6 Nicotinamide adenine dinucleotide phosphate + Octanoate (n-C8:0)  (cytosol)
   Genes: JDLLKACB_02239

4. Fatty acid synthase  n C100 (FAS100), EC 2.3.1.85
   3 H+ + Malonyl CoA + 2 Nicotinamide adenine dinucleotide phosphate - reduced + Octanoate (n-C8:0) → CO2 + Coenzyme A + Decanoate (n-C10:0) + H2O + 2 Nicotinamide adenine dinucleotide phosphate  (cytosol)
   Genes: JDLLKACB_02239

5. Fatty acid synthase  n C120 (FAS120), EC 2.3.1.85
   Decanoate (n-C10:0) + 3 H+ + Malonyl CoA + 2 Nicotinamide adenine dinucleotide phosphate - reduced → CO2 + Coenzyme A + Dodecanoate (n-C12:0) + H2O + 2 Nicotinamide adenine dinucleotide phosphate  (cytosol)
   Genes: JDLLKACB_02239

6. Fatty acid synthase  n C140 (FAS140), EC 2.3.1.85
   Dodecanoate (n-C12:0) + 3 H+ + Malonyl CoA + 2 Nicotinamide adenine dinucleotide phosphate - reduced → CO2 + Coenzyme A + H2O + 2 Nicotinamide adenine dinucleotide phosphate + Tetradecanoate (n-C14:0)  (cytosol)
   Genes: JDLLKACB_01342 or JDLLKACB_02239

7. Fatty acid oxidation (tetradecanoate) (FAO1)
   ATP + 7 Coenzyme A + 6 Flavin adenine dinucleotide oxidized + 6 H2O + 6 Nicotinamide adenine dinucleotide + Tetradecanoate (n-C14:0) → 7 Acetyl-CoA + AMP + 6 Flavin adenine dinucleotide reduced + 6 H+ + 6 Nicotinamide adenine dinucleotide - reduced + Diphosphate  (cytosol)
   Genes: JDLLKACB_00992 and JDLLKACB_01733 and JDLLKACB_02555

8. Fatty acid synthase  n C160 (FAS160), EC 2.3.1.85
   3 H+ + Malonyl CoA + 2 Nicotinamide adenine dinucleotide phosphate - reduced + Tetradecanoate (n-C14:0) → CO2 + Coenzyme A + H2O + Hexadecanoate (n-C16:0) + 2 Nicotinamide adenine dinucleotide phosphate  (cytosol)
   Genes: JDLLKACB_02239

9. Fatty acid oxidation (n-C16:0) (FAO2)
   ATP + 8 Coenzyme A + 7 Flavin adenine dinucleotide oxidized + 7 H2O + Hexadecanoate (n-C16:0) + 7 Nicotinamide adenine dinucleotide → 8 Acetyl-CoA + AMP + 7 Flavin adenine dinucleotide reduced + 7 H+ + 7 Nicotinamide adenine dinucleotide - reduced + Diphosphate  (cytosol)
   Genes: JDLLKACB_00992 and JDLLKACB_01733 and JDLLKACB_02555

10. Fatty acid synthase  n C180 (FAS180), EC 2.3.1.85
   3 H+ + Hexadecanoate (n-C16:0) + Malonyl CoA + 2 Nicotinamide adenine dinucleotide phosphate - reduced → CO2 + Coenzyme A + H2O + 2 Nicotinamide adenine dinucleotide phosphate + Octadecanoate (n-C18:0)  (cytosol)
   Genes: JDLLKACB_02239

11. Fatty acid oxidation (octadecanoate) (FAO3)
   ATP + 9 Coenzyme A + 8 Flavin adenine dinucleotide oxidized + 8 H2O + 8 Nicotinamide adenine dinucleotide + Octadecanoate (n-C18:0) → 9 Acetyl-CoA + AMP + 8 Flavin adenine dinucleotide reduced + 8 H+ + 8 Nicotinamide adenine dinucleotide - reduced + Diphosphate  (cytosol)
   Genes: JDLLKACB_00992 and JDLLKACB_01733 and JDLLKACB_02555

12. Fatty acid synthase  n C181 (FAS181)
   4 H+ + Hexadecanoate (n-C16:0) + Malonyl CoA + 3 Nicotinamide adenine dinucleotide phosphate - reduced + O2 → CO2 + Coenzyme A + 3 H2O + 3 Nicotinamide adenine dinucleotide phosphate + Octadecenoate (n-C18:1)  (cytosol)
   Genes: JDLLKACB_02239

13. FAO10
   ATP + 9 Coenzyme A + 7 Flavin adenine dinucleotide oxidized + 8 H2O + 8 Nicotinamide adenine dinucleotide + Octadecenoate (n-C18:1) → 9 Acetyl-CoA + AMP + 7 Flavin adenine dinucleotide reduced + 8 H+ + 8 Nicotinamide adenine dinucleotide - reduced + Diphosphate  (cytosol)
   Genes: JDLLKACB_00992 and JDLLKACB_01733 and JDLLKACB_02555

14. Fatty acid synthase  n C161 (FAS161)
   4 H+ + Malonyl CoA + 3 Nicotinamide adenine dinucleotide phosphate - reduced + O2 + Tetradecanoate (n-C14:0) → CO2 + Coenzyme A + 3 H2O + Hexadecenoate (n-C16:1) + 3 Nicotinamide adenine dinucleotide phosphate  (cytosol)
   Genes: JDLLKACB_02239

15. FAO11
   ATP + 8 Coenzyme A + 6 Flavin adenine dinucleotide oxidized + 7 H2O + Hexadecenoate (n-C16:1) + 7 Nicotinamide adenine dinucleotide → 8 Acetyl-CoA + AMP + 6 Flavin adenine dinucleotide reduced + 7 H+ + 7 Nicotinamide adenine dinucleotide - reduced + Diphosphate  (cytosol)
   Genes: JDLLKACB_00992 and JDLLKACB_01733 and JDLLKACB_02555

16. Long-Chain-Fatty-Acid Coenzyme A Ligase (HMR_0188)
   ATP + Coenzyme A + Dodecanoate (n-C12:0) → AMP + Dodecanoyl-CoA (n-C12:0CoA) + Diphosphate  (cytosol)
   Genes: JDLLKACB_02395

17. Acyl CoA dehydrogenase  acyl CoA dehydrogenase  oleicyl CoA   C181d9 (ACOAD26f)
   Flavin adenine dinucleotide oxidized + Octadecenoyl-CoA (n-C18:1CoA) ⇌ Flavin adenine dinucleotide reduced + Trans cis octadeca 2 9 dienoyl CoA  (cytosol)

18. 3 hydroxyacyl CoA dehydratase  3 hydroxy  9Z  octadecenyl CoA (ECOAH29)
   S 3 hydroxy 9Z octadecenyl CoA ⇌ H2O + Trans cis octadeca 2 9 dienoyl CoA  (cytosol)
   Genes: JDLLKACB_00925 or JDLLKACB_01406

19. 3 hydroxyacyl CoA dehydratase  3 hydroxy  11Z  octadecenyl CoA (ECOAH25)
   3 hydroxy 11Z octadecenyl CoA ⇌ H2O + Trans cis octadeca 2 11 dienoyl CoA  (cytosol)
   Genes: JDLLKACB_00925 or JDLLKACB_01406

20. Acyl CoA dehydrogenase  vaccenyl CoA (ACOAD22f)
   Flavin adenine dinucleotide oxidized + Vaccenyl coenzyme A ⇌ Flavin adenine dinucleotide reduced + Trans cis octadeca 2 11 dienoyl CoA  (cytosol)

21. 3 hydroxyacyl CoA dehydratase  3 hydroxy  9Z  hexadecenyl CoA (ECOAH26)
   S 3 hydroxy 9Z hexadecenyl CoA ⇌ H2O + (E)-hexadec-2-enoyl-CoA  (cytosol)
   Genes: JDLLKACB_00925 or JDLLKACB_01406

22. Acyl CoA dehydrogenase  cis hexadec 9 enoyl CoA (ACOAD23f)
   Flavin adenine dinucleotide oxidized + Hexadecenoyl-CoA (n-C16:1CoA) ⇌ Flavin adenine dinucleotide reduced + (E)-hexadec-2-enoyl-CoA  (cytosol)

23. 3 hydroxyacyl CoA dehydratase  3 hydroxy  7Z  tetradecenyl CoA (ECOAH27)
   S 3 hydroxy 7Z tetradecenyl CoA ⇌ H2O + Trans cis tetradeca 2 7 dienoyl CoA  (cytosol)
   Genes: JDLLKACB_00925 or JDLLKACB_01406

24. Acyl CoA dehydrogenase  cis tetradec 7 enoyl CoA (ACOAD24f)
   Flavin adenine dinucleotide oxidized + Tetradecenoyl-CoA (n-C14:1CoA) ⇌ Flavin adenine dinucleotide reduced + Trans cis tetradeca 2 7 dienoyl CoA  (cytosol)

25. 3 hydroxyacyl CoA dehydratase  3 hydroxy  5Z  dodedecenyl CoA (ECOAH28)
   S 3 hydroxy 5Z dodedecenyl CoA ⇌ Trans cis dodedeca 2 5 dienoyl CoA + H2O  (cytosol)
   Genes: JDLLKACB_00925 or JDLLKACB_01406

26. Acyl CoA dehydrogenase  cis dodedec 5 enoyl CoA  C121d5 (ACOAD25f)
   Cis dodedec 5 enoyl CoA + Flavin adenine dinucleotide oxidized + H+ ⇌ Trans cis dodedeca 2 5 dienoyl CoA + Flavin adenine dinucleotide reduced  (cytosol)

27. 3 hydroxyacyl CoA dehydratase  3 hydroxy  7Z  hexadecenyl CoA (ECOAH30)
   S 3 hydroxy 7Z hexadecenyl CoA ⇌ H2O + Trans cis hexadeca 2 7 dienoyl CoA  (cytosol)
   Genes: JDLLKACB_00925 or JDLLKACB_01406

28. Acyl CoA dehydrogenase  cis hexadec 7 enoyl CoA (ACOAD27f)
   Flavin adenine dinucleotide oxidized + Cis hexadec 7 enoyl CoA ⇌ Flavin adenine dinucleotide reduced + Trans cis hexadeca 2 7 dienoyl CoA  (cytosol)

29. 3 hydroxyacyl CoA dehydratase  3 hydroxy  5Z  tetradecenyl CoA (ECOAH31)
   3-hydroxy-(5Z)-dodecenoyl-CoA ⇌ H2O + Trans cis tetradeca 2 5 dienoyl CoA  (cytosol)
   Genes: JDLLKACB_00925 or JDLLKACB_01406

30. Acyl CoA dehydrogenase  cis tetradec 5 enoyl CoA (ACOAD28f)
   Flavin adenine dinucleotide oxidized + Cis tetradec 5 enoyl CoATetradecenoyl CoA n C141d5CoA ⇌ Flavin adenine dinucleotide reduced + Trans cis tetradeca 2 5 dienoyl CoA  (cytosol)

31. 3 hydroxyacyl CoA dehydratase  3 hydroxy  6Z  octadecenyl CoA (ECOAH32)
   S 3 hydroxy 6Z octadecenyl CoA ⇌ H2O + Trans cis octadeca 2 6 dienoyl CoA  (cytosol)
   Genes: JDLLKACB_00925 or JDLLKACB_01406

32. Acyl CoA dehydrogenase  petroselenyl CoA (ACOAD29f)
   Flavin adenine dinucleotide oxidized + Petroselenic coenzyme A + 2 H+ ⇌ Flavin adenine dinucleotide reduced + Trans cis octadeca 2 6 dienoyl CoA  (cytosol)

33. 3 hydroxyacyl CoA dehydratase  3 hydroxy  4Z  hexadecenyl CoA (ECOAH33)
   S 3 hydroxy 4Z hexadecenyl CoA ⇌ H2O + Trans cis hexadeca 2 4 dienoyl CoA  (cytosol)
   Genes: JDLLKACB_00925 or JDLLKACB_01406

34. Acyl CoA dehydrogenase  cis hexadec 4 enoyl CoA (ACOAD30f)
   Flavin adenine dinucleotide oxidized + Cis hexadec 4 enoyl CoA + H+ ⇌ Flavin adenine dinucleotide reduced + Trans cis hexadeca 2 4 dienoyl CoA  (cytosol)

35. 3 hydroxyacyl CoA dehydratase  3 hydroxy  9Z 12Z  octadec dienyl CoA (ECOAH34)
   S 3 hydroxy 9Z 12Z octadecedienyl CoA ⇌ H2O + Trans cis cis octadeca 2 9 12 trienoyl CoA  (cytosol)
   Genes: JDLLKACB_00925 or JDLLKACB_01406

36. Acyl CoA dehydrogenase  linoleic coenzyme A (ACOAD31f)
   Flavin adenine dinucleotide oxidized + Linoleic coenzyme A ⇌ Flavin adenine dinucleotide reduced + Trans cis cis octadeca 2 9 12 trienoyl CoA + 2 H+  (cytosol)

37. 3 hydroxyacyl CoA dehydratase  3 hydroxy  7Z 10Z  hexadec dienyl CoA (ECOAH35)
   3-hydroxy-(7Z,10Z)-hexadecadienoyl-CoA ⇌ H2O + Trans cis cis hexadeca 2 7 10 trienoyl CoA  (cytosol)
   Genes: JDLLKACB_00925 or JDLLKACB_01406

38. Acyl CoA dehydrogenase  cis cis hexadec 7 10 dienoyl CoA (ACOAD32f)
   Flavin adenine dinucleotide oxidized + Cis cis hexadec 7 10 dienoyl CoA ⇌ Flavin adenine dinucleotide reduced + Trans cis cis hexadeca 2 7 10 trienoyl CoA  (cytosol)

39. 3 hydroxyacyl CoA dehydratase  3 hydroxy  5Z 8Z  tetradec dienyl CoA (ECOAH36)
   S 3 hydroxy 5Z 8Z tetradecedienyl CoA ⇌ H2O + Trans cis cis tetradec 2 5 8 trienoyl CoA  (cytosol)
   Genes: JDLLKACB_00925 or JDLLKACB_01406

40. Acyl CoA dehydrogenase  cis cis tetradec 5 8 dienoyl CoA (ACOAD33f)
   Flavin adenine dinucleotide oxidized + Cis cis tetradec 5 8 dienoyl CoA ⇌ Flavin adenine dinucleotide reduced + Trans cis cis tetradec 2 5 8 trienoyl CoA  (cytosol)

41. 3 hydroxyacyl CoA dehydratase  3 hydroxy  6Z  dodedecenyl CoA (ECOAH37)
   S 3 hydroxy 6Z dodedecenyl CoA ⇌ Trans cis dodedec 2 6 dienoyl CoA + H2O  (cytosol)
   Genes: JDLLKACB_00925 or JDLLKACB_01406

42. 3 hydroxyacyl CoA dehydratase  3 hydroxy  4Z  decenyl CoA (ECOAH38)
   3 Hydroxy 4Z decenoyl CoA ⇌ 2 trans 4 cis decadienoyl CoA + H2O  (cytosol)
   Genes: JDLLKACB_00925 or JDLLKACB_01406

43. 2 4 dienoyl CoA reductase (24DECOAR)
   2 trans 4 cis decadienoyl CoA + H+ + Nicotinamide adenine dinucleotide phosphate - reduced → Trans-Dec-2-enoyl-CoA + Nicotinamide adenine dinucleotide phosphate  (cytosol)

44. Acyl CoA dehydrogenase  4 cis decenoyl CoA (ACOAD34f)
   4 cis decenoyl CoA + Flavin adenine dinucleotide oxidized + 2 H+ ⇌ 2 trans 4 cis decadienoyl CoA + Flavin adenine dinucleotide reduced  (cytosol)

45. Fatty acid  CoA ligase  tetradecenoate (FACOAL141), EC 6.2.1.3
   ATP + Coenzyme A + Tetradecenoate (n-C14:1) → AMP + Diphosphate + Tetradecenoyl-CoA (n-C14:1CoA)  (cytosol)
   Genes: JDLLKACB_02395

46. Fatty acid CoA ligase  octadecenoate transport via vectoral Co A coupling (FACOAL181d11tpp)
   ATP [cytosol] + Coenzyme A [cytosol] + H+ [periplasm] + Vaccenic acid [periplasm] → AMP [cytosol] + H+ [cytosol] + Diphosphate [cytosol] + Vaccenyl coenzyme A [cytosol]
   Genes: JDLLKACB_02395

47. Palmitoyl Coenzyme A Hydrolase (HMR_0260)
   H2O + Vaccenyl coenzyme A → Coenzyme A + H+ + Vaccenic acid  (cytosol)

48. Fatty acid CoA ligase  petroselenic acid transport via vectoral Co A coupling (FACOAL181d6t2pp)
   ATP [cytosol] + Coenzyme A [cytosol] + H+ [periplasm] + Petroselaidic acid [periplasm] → AMP [cytosol] + H+ [cytosol] + Diphosphate [cytosol] + Petroselenic coenzyme A [cytosol]
   Genes: JDLLKACB_02395

49. Fatty acid CoA ligase  linoleic acid transport via vectoral Co A coupling (FACOAL182t2pp)
   ATP [cytosol] + Coenzyme A [cytosol] + H+ [periplasm] + Linoleic acid (all cis C18:2) n-6 [periplasm] → AMP [cytosol] + H+ [cytosol] + Linoleic coenzyme A [cytosol] + Diphosphate [cytosol]
   Genes: JDLLKACB_02395

50. Linoleoyl-CoA hydrolase (18:2(9Z,12Z)) (FACOAE1829Z12Z), EC 3.1.2.2
   H2O + Linoleic coenzyme A → Coenzyme A + H+ + Linoleic acid (all cis C18:2) n-6  (cytosol)

51. Fatty acid  CoA ligase  pentanoate (FACOAL50i)
   ATP + Coenzyme A + Pentanoate → AMP + Diphosphate + Pentanoyl-CoA  (cytosol)
   Genes: JDLLKACB_02395

52. Fatty acid  CoA ligase  hexanoate (FACOAL60i)
   ATP + Coenzyme A + Hexanoate (n-C6:0) → AMP + Hexanoyl-CoA (n-C6:0CoA) + Diphosphate  (cytosol)
   Genes: JDLLKACB_02395

53. Fatty acid  CoA ligase  heptanoate transport via vectoral Co A coupling (FACOAL70t2pp)
   ATP [cytosol] + Coenzyme A [cytosol] + H+ [periplasm] + Heptanoate [periplasm] → AMP [cytosol] + H+ [cytosol] + Heptanoyl-COA [cytosol] + Diphosphate [cytosol]
   Genes: JDLLKACB_02395

54. Acyl CoA dehydrogenase  heptanoyl CoA (ACOAD10f)
   Flavin adenine dinucleotide oxidized + Heptanoyl-COA + 2 H+ ⇌ Flavin adenine dinucleotide reduced + Hep 2 enoyl CoA  (cytosol)

55. 3 hydroxyacyl CoA dehydratase  3 hydroxyheptanoyl CoA (ECOAH14)
   H2O + Hep 2 enoyl CoA ⇌ 3 Hydroxyheptanoyl CoA  (cytosol)
   Genes: JDLLKACB_00925 or JDLLKACB_01406

56. 3 hydroxyacyl CoA dehydrogenase   3 oxoheptaryl CoA (HACD10i)
   3 Hydroxyheptanoyl CoA + Nicotinamide adenine dinucleotide → 3 oxoheptanoyl CoA + H+ + Nicotinamide adenine dinucleotide - reduced  (cytosol)
   Genes: JDLLKACB_00992 or JDLLKACB_01406

57. Acetyl CoA C acyltransferase  3 oxoheptaryl CoA (KAT10)
   3 oxoheptanoyl CoA + Coenzyme A → Acetyl-CoA + Pentanoyl-CoA  (cytosol)
   Genes: JDLLKACB_01407

58. Fatty acid CoA thioesterase  heptanoate (FACOAE70)
   H2O + Heptanoyl-COA → Coenzyme A + H+ + Heptanoate  (cytosol)

59. Acyl-CoA synthetase (7:0) (FACOAL_70_c)
   ATP + Coenzyme A + Heptanoate → AMP + Heptanoyl-COA + Diphosphate  (cytosol)
   Genes: JDLLKACB_02395

60. Fatty acid  CoA ligase  nonanoic acid transport via vectoral Co A coupling (FACOAL90t2pp)
   ATP [cytosol] + Coenzyme A [cytosol] + H+ [periplasm] + Nonanoate [periplasm] → AMP [cytosol] + H+ [cytosol] + Nonanoyl CoA [cytosol] + Diphosphate [cytosol]
   Genes: JDLLKACB_02395

61. Acyl CoA dehydrogenase  nonanoyl CoA (ACOAD11f)
   Flavin adenine dinucleotide oxidized + Nonanoyl CoA ⇌ Flavin adenine dinucleotide reduced + Nona 2 enoyl CoA + 2 H+  (cytosol)

62. 3 hydroxyacyl CoA dehydratase  3 hydroxynonanoyl CoA (ECOAH15)
   H2O + Nona 2 enoyl CoA ⇌ 3 Hydroxynonanoyl CoA  (cytosol)
   Genes: JDLLKACB_00925 or JDLLKACB_01406

63. 3 hydroxyacyl CoA dehydrogenase  3 oxononaryl CoA (HACD11i)
   3 Hydroxynonanoyl CoA + Nicotinamide adenine dinucleotide → 3 Oxononanoyl CoA + H+ + Nicotinamide adenine dinucleotide - reduced  (cytosol)
   Genes: JDLLKACB_00992 or JDLLKACB_01406

64. Acetyl CoA C acyltransferase  3 oxononaryl CoA (KAT11)
   3 Oxononanoyl CoA + Coenzyme A → Acetyl-CoA + Heptanoyl-COA  (cytosol)
   Genes: JDLLKACB_01407

65. Fatty acid CoA thioesterase  nonanoate (FACOAE90)
   H2O + Nonanoyl CoA → Coenzyme A + H+ + Nonanoate  (cytosol)

66. Fatty acid  CoA ligase  nonanoic acid (FACOAL90i)
   ATP + Coenzyme A + Nonanoate → AMP + Nonanoyl CoA + Diphosphate  (cytosol)
   Genes: JDLLKACB_02395

67. Fatty acid  CoA ligase  Phenyl decanoate transport via vectoral Co A coupling (FACOALP100t2pp)
   ATP [cytosol] + Coenzyme A [cytosol] + H+ [periplasm] + 10 Phenyldecanoic acid [periplasm] → AMP [cytosol] + H+ [cytosol] + Phenyl Decanoyl CoA Phe C100CoA [cytosol] + Diphosphate [cytosol]
   Genes: JDLLKACB_02395

68. Acyl CoA dehydrogenase  Phenyldecanoyl CoA (ACOAD12f)
   Flavin adenine dinucleotide oxidized + Phenyl Decanoyl CoA Phe C100CoA + 2 H+ ⇌ Flavin adenine dinucleotide reduced + Phenyl deca 2 enoyl CoA  (cytosol)

69. 3 hydroxyacyl CoA dehydratase  3 hydroxyphenyldecanoyl CoA (ECOAH16)
   H2O + Phenyl deca 2 enoyl CoA ⇌ 3 Hydroxyphenyldecanoyl CoA  (cytosol)
   Genes: JDLLKACB_00925 or JDLLKACB_01406

70. 3 hydroxyacyl CoA dehydrogenase  3 oxophenydecanoyl CoA (HACD12i)
   3 Hydroxyphenyldecanoyl CoA + Nicotinamide adenine dinucleotide → 3 Oxophenyldecanoyl CoA + H+ + Nicotinamide adenine dinucleotide - reduced  (cytosol)
   Genes: JDLLKACB_01406

71. Acetyl CoA C acyltransferase  3 oxophenyldecanoyl CoA (KAT12)
   3 Oxophenyldecanoyl CoA + Coenzyme A → Acetyl-CoA + Phenyl Octanoyl CoA Phe C80CoA  (cytosol)
   Genes: JDLLKACB_01407

72. Acyl CoA dehydrogenase  Phenyloctanoyl CoA (ACOAD14f)
   Flavin adenine dinucleotide oxidized + Phenyl Octanoyl CoA Phe C80CoA + 2 H+ ⇌ Flavin adenine dinucleotide reduced + Phenyl octa 2 enoyl CoA  (cytosol)

73. 3 hydroxyacyl CoA dehydratase  3 hydroxyphenyloctanoyl CoA (ECOAH18)
   H2O + Phenyl octa 2 enoyl CoA ⇌ 3 Hydroxyphenyloctanoyl CoA  (cytosol)
   Genes: JDLLKACB_00925 or JDLLKACB_01406

74. 3 hydroxyacyl CoA dehydrogenase  3 oxophenyoctanoyl CoA (HACD14i)
   3 Hydroxyphenyloctanoyl CoA + Nicotinamide adenine dinucleotide → 3 Oxophenyloctanoyl CoA + H+ + Nicotinamide adenine dinucleotide - reduced  (cytosol)
   Genes: JDLLKACB_01406

75. Acetyl CoA C acyltransferase  3 oxophenyloctanoyl CoA (KAT14)
   3 Oxophenyloctanoyl CoA + Coenzyme A → Acetyl-CoA + Phenyl Hexanoyl CoA Phe C160CoA  (cytosol)
   Genes: JDLLKACB_01407

76. Acyl CoA dehydrogenase  Phenylhexanoyl CoA (ACOAD16f)
   Flavin adenine dinucleotide oxidized + Phenyl Hexanoyl CoA Phe C160CoA + 2 H+ ⇌ Flavin adenine dinucleotide reduced + Phenyl hexa 2 enoyl CoA  (cytosol)

77. 3 hydroxyacyl CoA dehydratase  3 hydroxyphenylhexanoyl CoA (ECOAH20)
   H2O + Phenyl hexa 2 enoyl CoA ⇌ 3 Hydroxyphenylhexanoyl CoA  (cytosol)
   Genes: JDLLKACB_00925 or JDLLKACB_01406

78. 3 hydroxyacyl CoA dehydrogenase  3 oxophenyhexanoyl CoA (HACD16i)
   3 Hydroxyphenylhexanoyl CoA + Nicotinamide adenine dinucleotide → 3 Oxophenylhexanoyl CoA + H+ + Nicotinamide adenine dinucleotide - reduced  (cytosol)
   Genes: JDLLKACB_01406

79. Acetyl CoA C acyltransferase  3 oxophenylhexanoyl CoA (KAT16)
   3 Oxophenylhexanoyl CoA + Coenzyme A → Acetyl-CoA + 4 Phenyl butyryl CoA Phe C4CoA  (cytosol)
   Genes: JDLLKACB_01407

80. Acyl CoA dehydrogenase  Phenylbutyryl CoA (ACOAD18f)
   Flavin adenine dinucleotide oxidized + 4 Phenyl butyryl CoA Phe C4CoA + 2 H+ ⇌ Flavin adenine dinucleotide reduced + 4 Phenyl but 2 enoyl CoA  (cytosol)

81. 3 hydroxyacyl CoA dehydratase  3 hydroxyphenylbutyryl CoA (ECOAH22)
   H2O + 4 Phenyl but 2 enoyl CoA ⇌ 3 Hydroxyphenylbutanoyl CoA  (cytosol)
   Genes: JDLLKACB_00925 or JDLLKACB_01406

82. 3 hydroxyacyl CoA dehydrogenase  3 oxophenybutyryl CoA (HACD18i)
   3 Hydroxyphenylbutanoyl CoA + Nicotinamide adenine dinucleotide → 3 Oxophenylbutanoyl CoA + H+ + Nicotinamide adenine dinucleotide - reduced  (cytosol)
   Genes: JDLLKACB_01406

83. Acetyl CoA C acyltransferase  3 oxophenylbutyryl CoA (KAT18)
   3 Oxophenylbutanoyl CoA + Coenzyme A → Acetyl-CoA + Phenylacetyl-CoA  (cytosol)
   Genes: JDLLKACB_01407

84. Fatty acid  CoA ligase  Phenyl pentanoate transport via vectoral Co A coupling (FACOALP50t2pp)
   ATP [cytosol] + Coenzyme A [cytosol] + H+ [periplasm] + 5 phenylvaleric acid [periplasm] → AMP [cytosol] + H+ [cytosol] + Diphosphate [cytosol] + Phenyl Pentanoyl CoA Phe C50CoA [cytosol]
   Genes: JDLLKACB_02395

85. Acyl CoA dehydrogenase  Phenylpentanoyl CoA (ACOAD17f)
   Flavin adenine dinucleotide oxidized + Phenyl Pentanoyl CoA Phe C50CoA + 2 H+ ⇌ Flavin adenine dinucleotide reduced + Phenyl pent 2 enoyl CoA  (cytosol)

86. 3 hydroxyacyl CoA dehydratase  3 hydroxyphenylpentanoyl CoA (ECOAH21)
   H2O + Phenyl pent 2 enoyl CoA ⇌ 3 Hydroxyphenylpentanoyl CoA  (cytosol)
   Genes: JDLLKACB_00925 or JDLLKACB_01406

87. 3 hydroxyacyl CoA dehydrogenase  3 oxophenypentanoyl CoA (HACD17i)
   3 Hydroxyphenylpentanoyl CoA + Nicotinamide adenine dinucleotide → 3 Oxophenylpentanoyl CoA + H+ + Nicotinamide adenine dinucleotide - reduced  (cytosol)
   Genes: JDLLKACB_01406

88. Acetyl CoA C acyltransferase  3 oxophenylpentaoyl CoA (KAT17)
   3 Oxophenylpentanoyl CoA + Coenzyme A → Acetyl-CoA + 3 Phenyl propionyl CoA Phe C30 CoA  (cytosol)
   Genes: JDLLKACB_01407

89. Acyl CoA dehydrogenase  Phenylpropionyl CoA (ACOAD19f)
   Flavin adenine dinucleotide oxidized + 3 Phenyl propionyl CoA Phe C30 CoA + 2 H+ ⇌ Cinnamoyl CoA + Flavin adenine dinucleotide reduced  (cytosol)

90. Cinnamoyl CoA Hydrolase (CINNMCOAH)
   Cinnamoyl CoA + H2O → Trans-Cinnamate + Coenzyme A + H+  (cytosol)

91. Fatty acid  CoA ligase  Phenyl hexanoate transport via vectoral Co A coupling (FACOALP60t2pp)
   ATP [cytosol] + Coenzyme A [cytosol] + H+ [periplasm] + 6 Phenylhexanoic acid [periplasm] → AMP [cytosol] + H+ [cytosol] + Phenyl Hexanoyl CoA Phe C160CoA [cytosol] + Diphosphate [cytosol]
   Genes: JDLLKACB_02395

92. Fatty acid  CoA ligase  Phenyl heptanoate transport via vectoral Co A coupling (FACOALP70t2pp)
   ATP [cytosol] + Coenzyme A [cytosol] + H+ [periplasm] + 7 Phenylheptanoic acid [periplasm] → AMP [cytosol] + H+ [cytosol] + Phenyl Heptanoyl CoA Phe C70CoA [cytosol] + Diphosphate [cytosol]
   Genes: JDLLKACB_02395

93. Acyl CoA dehydrogenase  Phenylheptanoyl CoA (ACOAD15f)
   Flavin adenine dinucleotide oxidized + Phenyl Heptanoyl CoA Phe C70CoA + 2 H+ ⇌ Flavin adenine dinucleotide reduced + Phenyl hepta 2 enoyl CoA  (cytosol)

94. 3 hydroxyacyl CoA dehydratase  3 hydroxyphenylheptanoyl CoA (ECOAH19)
   H2O + Phenyl hepta 2 enoyl CoA ⇌ 3 Hydroxyphenylheptanoyl CoA  (cytosol)
   Genes: JDLLKACB_00925 or JDLLKACB_01406

95. 3 hydroxyacyl CoA dehydrogenase  3 oxophenyheptanoyl CoA (HACD15i)
   3 Hydroxyphenylheptanoyl CoA + Nicotinamide adenine dinucleotide → 3 Oxophenylheptanoyl CoA + H+ + Nicotinamide adenine dinucleotide - reduced  (cytosol)
   Genes: JDLLKACB_01406

96. Acetyl CoA C acyltransferase  3 oxophenylheptanoyl CoA (KAT15)
   3 Oxophenylheptanoyl CoA + Coenzyme A → Acetyl-CoA + Phenyl Pentanoyl CoA Phe C50CoA  (cytosol)
   Genes: JDLLKACB_01407

97. Fatty acid  CoA ligase  Phenyl octanoate transport via vectoral Co A coupling (FACOALP80t2pp)
   ATP [cytosol] + Coenzyme A [cytosol] + H+ [periplasm] + 8 Phenyloctanoic acid [periplasm] → AMP [cytosol] + H+ [cytosol] + Phenyl Octanoyl CoA Phe C80CoA [cytosol] + Diphosphate [cytosol]
   Genes: JDLLKACB_02395

98. Fatty acid  CoA ligase  Phenyl nonanoate transport via vectoral Co A coupling (FACOALP90t2pp)
   ATP [cytosol] + Coenzyme A [cytosol] + H+ [periplasm] + 9 Phenylnonanoic acid [periplasm] → AMP [cytosol] + H+ [cytosol] + Phenyl nonanoyl CoA Phe C90CoA [cytosol] + Diphosphate [cytosol]
   Genes: JDLLKACB_02395

99. Acyl CoA dehydrogenase  Phenylnonanoyl CoA (ACOAD13f)
   Flavin adenine dinucleotide oxidized + Phenyl nonanoyl CoA Phe C90CoA + 2 H+ ⇌ Flavin adenine dinucleotide reduced + Phenyl nona 2 enoyl CoA  (cytosol)

100. 3 hydroxyacyl CoA dehydratase  3 hydroxyphenylnonanoyl CoA (ECOAH17)
   H2O + Phenyl nona 2 enoyl CoA ⇌ 3 Hydroxyphenylnonanoyl CoA  (cytosol)
   Genes: JDLLKACB_00925 or JDLLKACB_01406

101. 3 hydroxyacyl CoA dehydrogenase  3 oxophenynonanoyl CoA (HACD13i)
   3 Hydroxyphenylnonanoyl CoA + Nicotinamide adenine dinucleotide → 3 Oxophenylnonanoyl CoA + H+ + Nicotinamide adenine dinucleotide - reduced  (cytosol)
   Genes: JDLLKACB_01406

102. Acetyl CoA C acyltransferase  3 oxophenylnonanoyl CoA (KAT13)
   3 Oxophenylnonanoyl CoA + Coenzyme A → Acetyl-CoA + Phenyl Heptanoyl CoA Phe C70CoA  (cytosol)
   Genes: JDLLKACB_01407

103. Fatty acid  CoA ligase  6 acetylthiohexanoate transport via vectoral Co A coupling (FACOALT60t2pp)
   6 acetylthiohexanoic acid [periplasm] + ATP [cytosol] + Coenzyme A [cytosol] + H+ [periplasm] → 6 Acetylthiohexanoyl CoA [cytosol] + AMP [cytosol] + H+ [cytosol] + Diphosphate [cytosol]
   Genes: JDLLKACB_02395

104. Acyl CoA dehydrogenase  6 acetylthiohexanoyl CoA (ACOAD20f)
   6 Acetylthiohexanoyl CoA + Flavin adenine dinucleotide oxidized + 2 H+ ⇌ 6 acetylthiohex 2 enoyl CoA + Flavin adenine dinucleotide reduced  (cytosol)

105. 3 hydroxyacyl CoA dehydratase  3 hydroxy 6 acetylthiohexanoyl CoA (ECOAH23)
   6 acetylthiohex 2 enoyl CoA + H2O ⇌ 3 Hydroxy 6 acetylthiohexanoyl CoA  (cytosol)
   Genes: JDLLKACB_00925 or JDLLKACB_01406

106. 3 hydroxyacyl CoA dehydrogenase  3 oxo 6acetylthiohexanoyl CoA (HACD19i)
   3 Hydroxy 6 acetylthiohexanoyl CoA + Nicotinamide adenine dinucleotide → 3 Oxo 6 acetylthiohexanoyl CoA + H+ + Nicotinamide adenine dinucleotide - reduced  (cytosol)
   Genes: JDLLKACB_00992 or JDLLKACB_01406

107. Acetyl CoA C acyltransferase  3 oxo 6 acetylthiohexanoyl CoA (KAT19)
   3 Oxo 6 acetylthiohexanoyl CoA + Coenzyme A → 4 Acetylthiobutanoyl CoA + Acetyl-CoA  (cytosol)
   Genes: JDLLKACB_01407

108. Acyl CoA dehydrogenase  4 acetylthiobutanoyl CoA (ACOAD21f)
   4 Acetylthiobutanoyl CoA + Flavin adenine dinucleotide oxidized + 2 H+ ⇌ 4 acetylthiobut 2 enoyl CoA + Flavin adenine dinucleotide reduced  (cytosol)

109. 3 hydroxyacyl CoA dehydrogenase  3 oxo  11Z  octadecenyl CoA (HACD20i)
   3 hydroxy 11Z octadecenyl CoA + Nicotinamide adenine dinucleotide → 3 oxo 11Z octadecenyl CoA + H+ + Nicotinamide adenine dinucleotide - reduced  (cytosol)
   Genes: JDLLKACB_00992 or JDLLKACB_01406

110. Acetyl CoA C acyltransferase  cis hexadec 9 enoyl CoA (KAT20)
   3 oxo 11Z octadecenyl CoA + Coenzyme A → Acetyl-CoA + Hexadecenoyl-CoA (n-C16:1CoA)  (cytosol)
   Genes: JDLLKACB_01407

111. 3 hydroxyacyl CoA dehydrogenase  3 oxo  9Z  hexadecenyl CoA (HACD21i)
   S 3 hydroxy 9Z hexadecenyl CoA + Nicotinamide adenine dinucleotide → 3 oxo 9Z hexadecenyl CoA + H+ + Nicotinamide adenine dinucleotide - reduced  (cytosol)
   Genes: JDLLKACB_00992 or JDLLKACB_01406

112. Acetyl CoA C acyltransferase  cis tetradec 7 enoyl CoA (KAT21)
   3 oxo 9Z hexadecenyl CoA + Coenzyme A → Acetyl-CoA + Tetradecenoyl-CoA (n-C14:1CoA)  (cytosol)
   Genes: JDLLKACB_01407

113. 3 hydroxyacyl CoA dehydrogenase  3 oxo  7Z  tetradecenyl CoA (HACD22i)
   S 3 hydroxy 7Z tetradecenyl CoA + Nicotinamide adenine dinucleotide → 3 oxo 7Z tetradecenyl CoA + H+ + Nicotinamide adenine dinucleotide - reduced  (cytosol)
   Genes: JDLLKACB_00992 or JDLLKACB_01406

114. Acetyl CoA C acyltransferase  cis dodedec 5 enoyl CoA  C121d5 (KAT22)
   3 oxo 7Z tetradecenyl CoA + Coenzyme A → Acetyl-CoA + Cis dodedec 5 enoyl CoA  (cytosol)
   Genes: JDLLKACB_01407

115. 3 hydroxyacyl CoA dehydrogenase  3 oxo  5Z  dodedecenyl CoA (HACD23i)
   S 3 hydroxy 5Z dodedecenyl CoA + Nicotinamide adenine dinucleotide → 3 oxo 5Z dodedecenyl CoA + H+ + Nicotinamide adenine dinucleotide - reduced  (cytosol)
   Genes: JDLLKACB_00992 or JDLLKACB_01406

116. Acetyl CoA C acyltransferase  cis dec 3 enoyl CoA  C101d3 (KAT23)
   3 oxo 5Z dodedecenyl CoA + Coenzyme A → Acetyl-CoA + 1-decanoyl-CoA  (cytosol)
   Genes: JDLLKACB_01407

117. Decenyl coa cis trans isomerization  cis dec 3 enoyl CoA (23CTI1)
   1-decanoyl-CoA → Trans-Dec-2-enoyl-CoA + H+  (cytosol)
   Genes: JDLLKACB_01406

118. 3 hydroxyacyl CoA dehydrogenase  3 oxo  9Z  octadecenyl CoA (HACD24i)
   S 3 hydroxy 9Z octadecenyl CoA + Nicotinamide adenine dinucleotide → 3 oxo 9Z octadecenyl CoA + H+ + Nicotinamide adenine dinucleotide - reduced  (cytosol)
   Genes: JDLLKACB_00992 or JDLLKACB_01406

119. Acetyl CoA C acyltransferase  cis hexadec 7 enoyl CoA (KAT24)
   3 oxo 9Z octadecenyl CoA + Coenzyme A → Acetyl-CoA + Cis hexadec 7 enoyl CoA  (cytosol)
   Genes: JDLLKACB_01407

120. 3 hydroxyacyl CoA dehydrogenase  3 oxo  7Z  hexadecenyl CoA (HACD25i)
   S 3 hydroxy 7Z hexadecenyl CoA + Nicotinamide adenine dinucleotide → 3 oxo 7Z hexadecenyl CoA + H+ + Nicotinamide adenine dinucleotide - reduced  (cytosol)
   Genes: JDLLKACB_00992 or JDLLKACB_01406

121. Acetyl CoA C acyltransferase  cis tetradec 5 enoyl CoA (KAT25)
   3 oxo 7Z hexadecenyl CoA + Coenzyme A → Acetyl-CoA + Cis tetradec 5 enoyl CoATetradecenoyl CoA n C141d5CoA  (cytosol)
   Genes: JDLLKACB_01407

122. 3 hydroxyacyl CoA dehydrogenase  3 oxo  5Z  tetradecenyl CoA (HACD26i)
   3-hydroxy-(5Z)-dodecenoyl-CoA + Nicotinamide adenine dinucleotide → 3 oxo 5Z tetradecenyl CoA + H+ + Nicotinamide adenine dinucleotide - reduced  (cytosol)
   Genes: JDLLKACB_00992 or JDLLKACB_01406

123. Acetyl CoA C acyltransferase  cis dodedec 3 enoyl CoA  C121d3 (KAT26)
   3 oxo 5Z tetradecenyl CoA + Coenzyme A → Acetyl-CoA + Cis dodedec 3 enoyl CoAdodedecenoyl CoA n C121d3CoA  (cytosol)
   Genes: JDLLKACB_01407

124. Dodecenyl coa cis trans isomerization  cis dodec 3 enoyl CoA (23CTI2)
   Cis dodedec 3 enoyl CoAdodedecenoyl CoA n C121d3CoA → Trans-Dodec-2-enoyl-CoA  (cytosol)
   Genes: JDLLKACB_01406

125. 3 hydroxyacyl CoA dehydrogenase  3 oxo  6Z  octadecenyl CoA (HACD27i)
   S 3 hydroxy 6Z octadecenyl CoA + Nicotinamide adenine dinucleotide → 3 oxo 6Z octadecenyl CoA + H+ + Nicotinamide adenine dinucleotide - reduced  (cytosol)
   Genes: JDLLKACB_00992 or JDLLKACB_01406

126. Acetyl CoA C acyltransferase  cis hexadec 4 enoyl CoA (KAT27)
   3 oxo 6Z octadecenyl CoA + Coenzyme A → Acetyl-CoA + Cis hexadec 4 enoyl CoA  (cytosol)
   Genes: JDLLKACB_01407

127. 3 hydroxyacyl CoA dehydrogenase  3 oxo  4Z  hexadecenyl CoA (HACD28i)
   S 3 hydroxy 4Z hexadecenyl CoA + Nicotinamide adenine dinucleotide → 3 oxo 4Z hexadecenyl CoA + H+ + Nicotinamide adenine dinucleotide - reduced  (cytosol)
   Genes: JDLLKACB_00992 or JDLLKACB_01406

128. Acetyl CoA C acyltransferase  cis tetradec 2 enoyl CoA (KAT28)
   3 oxo 4Z hexadecenyl CoA + Coenzyme A → Acetyl-CoA + Cis tetradec 2 enoyl CoATetradecenoyl CoA n C141 2Z CoA  (cytosol)
   Genes: JDLLKACB_01407

129. Cis trans enoyl CoA isomerase  cis tetradec 2 enoyl CoA (CTI1)
   Cis tetradec 2 enoyl CoATetradecenoyl CoA n C141 2Z CoA ⇌ Trans-Tetradec-2-enoyl-CoA  (cytosol)

130. 3 hydroxyacyl CoA dehydrogenase  3 oxo  9Z 12Z  octadec dienyl CoA (HACD29i)
   S 3 hydroxy 9Z 12Z octadecedienyl CoA + Nicotinamide adenine dinucleotide → 3 oxo 9Z 12Z octadec dienyl CoA + H+ + Nicotinamide adenine dinucleotide - reduced  (cytosol)
   Genes: JDLLKACB_00992 or JDLLKACB_01406

131. Acetyl CoA C acyltransferase  cis cis hexadec 7 10 dienoyl CoA (KAT29)
   3 oxo 9Z 12Z octadec dienyl CoA + Coenzyme A → Acetyl-CoA + Cis cis hexadec 7 10 dienoyl CoA  (cytosol)
   Genes: JDLLKACB_01407

132. 3 hydroxyacyl CoA dehydrogenase  3 oxo  7Z 10Z  hexadec dienyl CoA (HACD30i)
   3-hydroxy-(7Z,10Z)-hexadecadienoyl-CoA + Nicotinamide adenine dinucleotide → 3-oxo-(7Z,10Z)-hexadecadienoyl-CoA + H+ + Nicotinamide adenine dinucleotide - reduced  (cytosol)
   Genes: JDLLKACB_00992 or JDLLKACB_01406

133. Acetyl CoA C acyltransferase  cis cis tetradec 5 8 dienoyl CoA (KAT30)
   3-oxo-(7Z,10Z)-hexadecadienoyl-CoA + Coenzyme A → Acetyl-CoA + Cis cis tetradec 5 8 dienoyl CoA  (cytosol)
   Genes: JDLLKACB_01407

134. 3 hydroxyacyl CoA dehydrogenase  3 oxo  5Z 8Z  tetradec dienyl CoA (HACD31i)
   S 3 hydroxy 5Z 8Z tetradecedienyl CoA + Nicotinamide adenine dinucleotide → 3 oxo 5Z 8Z tetradec dienyl CoA + H+ + Nicotinamide adenine dinucleotide - reduced  (cytosol)
   Genes: JDLLKACB_00992 or JDLLKACB_01406

135. Acetyl CoA C acyltransferase  cis cis dodedec 3 6 dienoyl CoA (KAT31)
   3 oxo 5Z 8Z tetradec dienyl CoA + Coenzyme A → Acetyl-CoA + Cis cis dodedec 3 6 dienoyl CoA  (cytosol)
   Genes: JDLLKACB_01407

136. Cis trans isomerization  cis trans isomerization  3Z 6Z dodec dienoyl CoA (23CTI3)
   Cis cis dodedec 3 6 dienoyl CoA → Trans cis dodedec 2 6 dienoyl CoA  (cytosol)
   Genes: JDLLKACB_01406

137. 3 hydroxyacyl CoA dehydrogenase  3 oxo  6Z  dodedecenyl CoA (HACD32i)
   S 3 hydroxy 6Z dodedecenyl CoA + Nicotinamide adenine dinucleotide → 3 oxo 6Z dodedecenyl CoA + H+ + Nicotinamide adenine dinucleotide - reduced  (cytosol)
   Genes: JDLLKACB_00992 or JDLLKACB_01406

138. Acetyl CoA C acyltransferase  4 cis decenoyl CoA (KAT32)
   3 oxo 6Z dodedecenyl CoA + Coenzyme A → Acetyl-CoA + 4 cis decenoyl CoA  (cytosol)
   Genes: JDLLKACB_01407

139. 3 hydroxyacyl CoA dehydrogenase  3 oxo  4Z  decenyl CoA (HACD33i)
   3 Hydroxy 4Z decenoyl CoA + Nicotinamide adenine dinucleotide → 3 oxo 4Z decenoyl CoA + H+ + Nicotinamide adenine dinucleotide - reduced  (cytosol)
   Genes: JDLLKACB_00992 or JDLLKACB_01406

140. Malonyl-CoA Decarboxylase cytoplasmic (MCD), EC 4.1.1.9
   H+ + Malonyl CoA → Acetyl-CoA + CO2  (cytosol)
   Genes: JDLLKACB_00070 and JDLLKACB_00079